Folate biosynthesis in Saccharomyces cerevisiae
Subsystem of Lu2019 - Genome scale metabolic model for Saccharomyces cerevisiae - yeastGEM8.5.0 (BioModels BIOMD0000001063), a genome-scale metabolic model of Saccharomyces cerevisiae. It holds 13 reactions and 9 genes.
The model assigns no subsystems; reactions are grouped by the KEGG pathway of their KEGG reaction, so a group may be only a fragment of its pathway.

- chorismate + L-glutamine → 4-amino-4-deoxychorismate + L-glutamate in the cytoplasm. 4-amino-4-deoxychorismate synthase (EC 2.6.1.85), encoded by ABZ1.
- 4-amino-4-deoxychorismate → 4-aminobenzoate + H+ + pyruvate in the cytoplasm. 4-aminobenzoate synthase (EC 4.1.3.38), encoded by ABZ2.
- 7,8-dihydropteroate + ATP + L-glutamate → ADP + dihydrofolic acid + H+ + phosphate in the cytoplasm. dihydrofolate synthase (EC 6.3.2.12), encoded by FOL3. PMID 11731153. MetaNetX ID curated (PR #220)
- dihydrofolic acid + H+ + NADPH → NADP(+) + THF in the cytoplasm. dihydrofolate reductase (EC 1.5.1.3), encoded by DFR1.
- ATP + L-glutamate + THF ⇌ 5,6,7,8-tetrahydrofolyl-L-glutamic acid + ADP + H+ + phosphate in the cytoplasm. tetrahydrofolate:L-glutamate gamma-ligase (ADP-forming) (EC 6.3.2.17), encoded by RMA1 or MET7. PMID 10799479, 21190580. MetaNetX ID curated (PR #220)
- 7,8-dihydroneopterin 3'-triphosphate + 3 H2O → 7,8-dihydroneopterin + 2 H+ + 3 phosphate in the cytoplasm. alkaline phosphatase (dihydroneopterin) (EC 3.1.3.1, 3.1.3.54, 3.1.7.6), encoded by PHO8. MetaNetX ID curated (PR #220)
- dihydrofolic acid + H+ + NADPH → NADP(+) + THF in the mitochondrion. dihydrofolate reductase (EC 1.5.1.3), encoded by DFR1.
- 7,8-dihydroneopterin → 2-amino-6-(hydroxymethyl)-7,8-dihydropteridin-4-ol + glycolaldehyde in the mitochondrion. dihydroneopterin aldolase (EC 2.5.1.15, 2.7.6.3, 4.1.2.25), encoded by FOL1.
- 2-amino-6-(hydroxymethyl)-7,8-dihydropteridin-4-ol + ATP → (2-amino-4-hydroxy-7,8-dihydropteridin-6-yl)methyl trihydrogen diphosphate + AMP + H+ in the mitochondrion. 2-amino-4-hydroxy-6-hydroxymethyldihydropteridine diphosphokinase (EC 2.5.1.15, 2.7.6.3, 4.1.2.25), encoded by FOL1.
- (2-amino-4-hydroxy-7,8-dihydropteridin-6-yl)methyl trihydrogen diphosphate + 4-aminobenzoate → 7,8-dihydropteroate + diphosphate in the mitochondrion. dihydropteroate synthase (EC 2.5.1.15, 2.7.6.3, 4.1.2.25), encoded by FOL1. MetaNetX ID curated (PR #220)
- 2-amino-6-(hydroxymethyl)-7,8-dihydropteridin-4-ol + 4-aminobenzoate → 7,8-dihydropteroate + H2O in the mitochondrion. dihydropteroate synthase (EC 2.5.1.15, 2.7.6.3, 4.1.2.25), encoded by FOL1. MetaNetX ID curated (PR #220)
- 7,8-dihydroneopterin 3'-triphosphate + H2O → 7,8-dihydroneopterin 3'-phosphate + diphosphate + H+ in the cytoplasm. dihydroneopterin triphosphate pyrophosphatase, no gene assigned.
- 7,8-dihydroneopterin 3'-phosphate + H2O → 7,8-dihydroneopterin + phosphate in the cytoplasm. dihydroneopterin monophosphate dephosphorylase (EC 3.6.-.-), encoded by GET3. MetaNetX ID curated (PR #220)

Genes: FOL1, ABZ1, ABZ2, PHO8, DFR1, FOL3, GET3, RMA1, MET7